temp_beforeGIMME (diCenzo-Lab/011_2023_Soybean_FBA): Transport (part 5 of 5)
Organism: an organism or community that the file does not name
891 reactions and 173 genes.
The model file names no subsystems; reactions are grouped by the subsystem or pathway that their identifiers have in BiGG, VMH, KEGG or MetaCyc, so a group may be only a fragment of its pathway.

- 0.25 Nodule_ATP [cytosol] + Nodule_CPD-499 [cytosol] → 0.25 Nodule_ADP [cytosol] + Nodule_CPD-499 [compartment x] + 0.25 Nodule_MNXM1 [cytosol] + 0.25 Nodule_MNXM9 [cytosol]. Nodule_R_CPD-499_cx, no gene assigned.
- 0.25 Nodule_ATP [cytosol] + Nodule_CPD-499 [compartment x] → 0.25 Nodule_ADP [cytosol] + Nodule_CPD-499 [cytosol] + 0.25 Nodule_MNXM1 [cytosol] + 0.25 Nodule_MNXM9 [cytosol]. Nodule_R_CPD-499_xc, no gene assigned.
- 0.25 Nodule_ATP [cytosol] + Nodule_DELTA3-ISOPENTENYL-PP [cytosol] → 0.25 Nodule_ADP [cytosol] + Nodule_DELTA3-ISOPENTENYL-PP [compartment p] + 0.25 Nodule_MNXM1 [cytosol] + 0.25 Nodule_MNXM9 [cytosol]. Nodule_R_DELTA3-ISOPENTENYL-PP_cp, no gene assigned.
- 0.25 Nodule_ATP [cytosol] + Nodule_DELTA3-ISOPENTENYL-PP [compartment p] → 0.25 Nodule_ADP [cytosol] + Nodule_DELTA3-ISOPENTENYL-PP [cytosol] + 0.25 Nodule_MNXM1 [cytosol] + 0.25 Nodule_MNXM9 [cytosol]. Nodule_R_DELTA3-ISOPENTENYL-PP_pc, no gene assigned.
- 0.25 Nodule_ATP [cytosol] + Nodule_DELTA3-ISOPENTENYL-PP [cytosol] → 0.25 Nodule_ADP [cytosol] + Nodule_DELTA3-ISOPENTENYL-PP [compartment x] + 0.25 Nodule_MNXM1 [cytosol] + 0.25 Nodule_MNXM9 [cytosol]. Nodule_R_DELTA3-ISOPENTENYL-PP_cx, no gene assigned.
- 0.25 Nodule_ATP [cytosol] + Nodule_DELTA3-ISOPENTENYL-PP [compartment x] → 0.25 Nodule_ADP [cytosol] + Nodule_DELTA3-ISOPENTENYL-PP [cytosol] + 0.25 Nodule_MNXM1 [cytosol] + 0.25 Nodule_MNXM9 [cytosol]. Nodule_R_DELTA3-ISOPENTENYL-PP_xc, no gene assigned.
- 0.25 Nodule_ATP [cytosol] + Nodule_DI-H-OROTATE [cytosol] → 0.25 Nodule_ADP [cytosol] + Nodule_DI-H-OROTATE [compartment p] + 0.25 Nodule_MNXM1 [cytosol] + 0.25 Nodule_MNXM9 [cytosol]. Nodule_R_DI-H-OROTATE_cp, no gene assigned.
- 0.25 Nodule_ATP [cytosol] + Nodule_DI-H-OROTATE [compartment p] → 0.25 Nodule_ADP [cytosol] + Nodule_DI-H-OROTATE [cytosol] + 0.25 Nodule_MNXM1 [cytosol] + 0.25 Nodule_MNXM9 [cytosol]. Nodule_R_DI-H-OROTATE_pc, no gene assigned.
- 0.25 Nodule_ATP [cytosol] + Nodule_DUMP [cytosol] → 0.25 Nodule_ADP [cytosol] + Nodule_DUMP [mitochondrion] + 0.25 Nodule_MNXM1 [cytosol] + 0.25 Nodule_MNXM9 [cytosol]. Nodule_R_DUMP_cm, no gene assigned.
- 0.25 Nodule_ATP [cytosol] + Nodule_DUMP [mitochondrion] → 0.25 Nodule_ADP [cytosol] + Nodule_DUMP [cytosol] + 0.25 Nodule_MNXM1 [cytosol] + 0.25 Nodule_MNXM9 [cytosol]. Nodule_R_DUMP_mc, no gene assigned.
- 0.25 Nodule_ATP [cytosol] + Nodule_DODECANOATE [cytosol] → 0.25 Nodule_ADP [cytosol] + Nodule_DODECANOATE [compartment p] + 0.25 Nodule_MNXM1 [cytosol] + 0.25 Nodule_MNXM9 [cytosol]. Nodule_R_Dodecanoate_cp, no gene assigned.
- 0.25 Nodule_ATP [cytosol] + Nodule_DODECANOATE [compartment p] → 0.25 Nodule_ADP [cytosol] + Nodule_DODECANOATE [cytosol] + 0.25 Nodule_MNXM1 [cytosol] + 0.25 Nodule_MNXM9 [cytosol]. Nodule_R_Dodecanoate_pc, no gene assigned.
- 0.25 Nodule_ATP [cytosol] + Nodule_FORMATE [cytosol] → 0.25 Nodule_ADP [cytosol] + Nodule_FORMATE [mitochondrion] + 0.25 Nodule_MNXM1 [cytosol] + 0.25 Nodule_MNXM9 [cytosol]. Nodule_R_FORMATE_cm, no gene assigned.
- 0.25 Nodule_ATP [cytosol] + Nodule_FORMATE [mitochondrion] → 0.25 Nodule_ADP [cytosol] + Nodule_FORMATE [cytosol] + 0.25 Nodule_MNXM1 [cytosol] + 0.25 Nodule_MNXM9 [cytosol]. Nodule_R_FORMATE_mc, no gene assigned.
- 0.25 Nodule_ATP [cytosol] + Nodule_FORMATE [cytosol] → 0.25 Nodule_ADP [cytosol] + Nodule_FORMATE [compartment p] + 0.25 Nodule_MNXM1 [cytosol] + 0.25 Nodule_MNXM9 [cytosol]. Nodule_R_FORMATE_cp, no gene assigned.
- 0.25 Nodule_ATP [cytosol] + Nodule_FORMATE [compartment p] → 0.25 Nodule_ADP [cytosol] + Nodule_FORMATE [cytosol] + 0.25 Nodule_MNXM1 [cytosol] + 0.25 Nodule_MNXM9 [cytosol]. Nodule_R_FORMATE_pc, no gene assigned.
- 0.25 Nodule_ATP [cytosol] + Nodule_GLYCERATE [cytosol] → 0.25 Nodule_ADP [cytosol] + Nodule_GLYCERATE [compartment p] + 0.25 Nodule_MNXM1 [cytosol] + 0.25 Nodule_MNXM9 [cytosol]. Nodule_R_GLYCERATE_cp, no gene assigned.
- 0.25 Nodule_ATP [cytosol] + Nodule_GLYCERATE [compartment p] → 0.25 Nodule_ADP [cytosol] + Nodule_GLYCERATE [cytosol] + 0.25 Nodule_MNXM1 [cytosol] + 0.25 Nodule_MNXM9 [cytosol]. Nodule_R_GLYCERATE_pc, no gene assigned.
- 0.25 Nodule_ATP [cytosol] + Nodule_GLYCERATE [cytosol] → 0.25 Nodule_ADP [cytosol] + Nodule_GLYCERATE [compartment x] + 0.25 Nodule_MNXM1 [cytosol] + 0.25 Nodule_MNXM9 [cytosol]. Nodule_R_Glycerate_cx, no gene assigned.
- 0.25 Nodule_ATP [cytosol] + Nodule_GLYCERATE [compartment x] → 0.25 Nodule_ADP [cytosol] + Nodule_GLYCERATE [cytosol] + 0.25 Nodule_MNXM1 [cytosol] + 0.25 Nodule_MNXM9 [cytosol]. Nodule_R_Glycerate_xc, no gene assigned.
- 0.25 Nodule_ATP [cytosol] + Nodule_GLYOX [cytosol] → 0.25 Nodule_ADP [cytosol] + Nodule_GLYOX [compartment p] + 0.25 Nodule_MNXM1 [cytosol] + 0.25 Nodule_MNXM9 [cytosol]. Nodule_R_GLYOX_cp, no gene assigned.
- 0.25 Nodule_ATP [cytosol] + Nodule_GLYOX [compartment p] → 0.25 Nodule_ADP [cytosol] + Nodule_GLYOX [cytosol] + 0.25 Nodule_MNXM1 [cytosol] + 0.25 Nodule_MNXM9 [cytosol]. Nodule_R_GLYOX_pc, no gene assigned.
- 0.25 Nodule_ATP [cytosol] + Nodule_GLYOX [cytosol] → 0.25 Nodule_ADP [cytosol] + Nodule_GLYOX [compartment x] + 0.25 Nodule_MNXM1 [cytosol] + 0.25 Nodule_MNXM9 [cytosol]. Nodule_R_GLYOX_cx, no gene assigned.
- 0.25 Nodule_ATP [cytosol] + Nodule_GLYOX [compartment x] → 0.25 Nodule_ADP [cytosol] + Nodule_GLYOX [cytosol] + 0.25 Nodule_MNXM1 [cytosol] + 0.25 Nodule_MNXM9 [cytosol]. Nodule_R_GLYOX_xc, no gene assigned.
- 0.25 Nodule_ATP [cytosol] + Nodule_GLYCOLLATE [cytosol] → 0.25 Nodule_ADP [cytosol] + Nodule_GLYCOLLATE [compartment p] + 0.25 Nodule_MNXM1 [cytosol] + 0.25 Nodule_MNXM9 [cytosol]. Nodule_R_Glycolate_cp, no gene assigned.
- 0.25 Nodule_ATP [cytosol] + Nodule_GLYCOLLATE [compartment p] → 0.25 Nodule_ADP [cytosol] + Nodule_GLYCOLLATE [cytosol] + 0.25 Nodule_MNXM1 [cytosol] + 0.25 Nodule_MNXM9 [cytosol]. Nodule_R_Glycolate_pc, no gene assigned.
- 0.25 Nodule_ATP [cytosol] + Nodule_GLYCOLLATE [cytosol] → 0.25 Nodule_ADP [cytosol] + Nodule_GLYCOLLATE [compartment x] + 0.25 Nodule_MNXM1 [cytosol] + 0.25 Nodule_MNXM9 [cytosol]. Nodule_R_Glycolate_cx, no gene assigned.
- 0.25 Nodule_ATP [cytosol] + Nodule_GLYCOLLATE [compartment x] → 0.25 Nodule_ADP [cytosol] + Nodule_GLYCOLLATE [cytosol] + 0.25 Nodule_MNXM1 [cytosol] + 0.25 Nodule_MNXM9 [cytosol]. Nodule_R_Glycolate_xc, no gene assigned.
- 0.25 Nodule_ATP [cytosol] + Nodule_HOMO-CYS [cytosol] → 0.25 Nodule_ADP [cytosol] + Nodule_HOMO-CYS [compartment p] + 0.25 Nodule_MNXM1 [cytosol] + 0.25 Nodule_MNXM9 [cytosol]. Nodule_R_HOMO-CYS_cp, no gene assigned.
- 0.25 Nodule_ATP [cytosol] + Nodule_HOMO-CYS [compartment p] → 0.25 Nodule_ADP [cytosol] + Nodule_HOMO-CYS [cytosol] + 0.25 Nodule_MNXM1 [cytosol] + 0.25 Nodule_MNXM9 [cytosol]. Nodule_R_HOMO-CYS_pc, no gene assigned.
- 0.25 Nodule_ATP [cytosol] + Nodule_HS [cytosol] → 0.25 Nodule_ADP [cytosol] + Nodule_HS [mitochondrion] + 0.25 Nodule_MNXM1 [cytosol] + 0.25 Nodule_MNXM9 [cytosol]. Nodule_R_HS_cm, no gene assigned.
- 0.25 Nodule_ATP [cytosol] + Nodule_HS [mitochondrion] → 0.25 Nodule_ADP [cytosol] + Nodule_HS [cytosol] + 0.25 Nodule_MNXM1 [cytosol] + 0.25 Nodule_MNXM9 [cytosol]. Nodule_R_HS_mc, no gene assigned.
- 0.25 Nodule_ATP [cytosol] + Nodule_HS [cytosol] → 0.25 Nodule_ADP [cytosol] + Nodule_HS [compartment p] + 0.25 Nodule_MNXM1 [cytosol] + 0.25 Nodule_MNXM9 [cytosol]. Nodule_R_HS_cp, no gene assigned.
- 0.25 Nodule_ATP [cytosol] + Nodule_HS [compartment p] → 0.25 Nodule_ADP [cytosol] + Nodule_HS [cytosol] + 0.25 Nodule_MNXM1 [cytosol] + 0.25 Nodule_MNXM9 [cytosol]. Nodule_R_HS_pc, no gene assigned.
- 0.25 Nodule_ATP [cytosol] + Nodule_P-HYDROXY-PHENYLPYRUVATE [cytosol] → 0.25 Nodule_ADP [cytosol] + 0.25 Nodule_MNXM1 [cytosol] + 0.25 Nodule_MNXM9 [cytosol] + Nodule_P-HYDROXY-PHENYLPYRUVATE [compartment p]. Nodule_R_HYDROXYPHNYL-TRANS_cp, no gene assigned.
- 0.25 Nodule_ATP [cytosol] + Nodule_P-HYDROXY-PHENYLPYRUVATE [compartment p] → 0.25 Nodule_ADP [cytosol] + 0.25 Nodule_MNXM1 [cytosol] + 0.25 Nodule_MNXM9 [cytosol] + Nodule_P-HYDROXY-PHENYLPYRUVATE [cytosol]. Nodule_R_HYDROXYPHNYL-TRANS_pc, no gene assigned.
- 0.25 Nodule_ATP [cytosol] + Nodule_L-GAMMA-GLUTAMYLCYSTEINE [cytosol] → 0.25 Nodule_ADP [cytosol] + Nodule_L-GAMMA-GLUTAMYLCYSTEINE [compartment p] + 0.25 Nodule_MNXM1 [cytosol] + 0.25 Nodule_MNXM9 [cytosol]. Nodule_R_L-GAMMA-GLUTAMYLCYSTEINE_cp, no gene assigned.
- 0.25 Nodule_ATP [cytosol] + Nodule_L-GAMMA-GLUTAMYLCYSTEINE [compartment p] → 0.25 Nodule_ADP [cytosol] + Nodule_L-GAMMA-GLUTAMYLCYSTEINE [cytosol] + 0.25 Nodule_MNXM1 [cytosol] + 0.25 Nodule_MNXM9 [cytosol]. Nodule_R_L-GAMMA-GLUTAMYLCYSTEINE_pc, no gene assigned.
- 0.25 Nodule_ATP [cytosol] + Nodule_LINOLEIC_ACID [cytosol] → 0.25 Nodule_ADP [cytosol] + Nodule_LINOLEIC_ACID [compartment p] + 0.25 Nodule_MNXM1 [cytosol] + 0.25 Nodule_MNXM9 [cytosol]. Nodule_R_Linoleate_cp, no gene assigned.
- 0.25 Nodule_ATP [cytosol] + Nodule_LINOLEIC_ACID [compartment p] → 0.25 Nodule_ADP [cytosol] + Nodule_LINOLEIC_ACID [cytosol] + 0.25 Nodule_MNXM1 [cytosol] + 0.25 Nodule_MNXM9 [cytosol]. Nodule_R_Linoleate_pc, no gene assigned.
- 0.25 Nodule_ATP [cytosol] + Nodule_METHYLENE-THF [cytosol] → 0.25 Nodule_ADP [cytosol] + Nodule_METHYLENE-THF [mitochondrion] + 0.25 Nodule_MNXM1 [cytosol] + 0.25 Nodule_MNXM9 [cytosol]. Nodule_R_METHYLENE-THF_cm, no gene assigned.
- 0.25 Nodule_ATP [cytosol] + Nodule_METHYLENE-THF [mitochondrion] → 0.25 Nodule_ADP [cytosol] + Nodule_METHYLENE-THF [cytosol] + 0.25 Nodule_MNXM1 [cytosol] + 0.25 Nodule_MNXM9 [cytosol]. Nodule_R_METHYLENE-THF_mc, no gene assigned.
- 0.25 Nodule_ATP [cytosol] + Nodule_METHYLENE-THF [cytosol] → 0.25 Nodule_ADP [cytosol] + Nodule_METHYLENE-THF [compartment p] + 0.25 Nodule_MNXM1 [cytosol] + 0.25 Nodule_MNXM9 [cytosol]. Nodule_R_METHYLENE-THF_cp, no gene assigned.
- 0.25 Nodule_ATP [cytosol] + Nodule_METHYLENE-THF [compartment p] → 0.25 Nodule_ADP [cytosol] + Nodule_METHYLENE-THF [cytosol] + 0.25 Nodule_MNXM1 [cytosol] + 0.25 Nodule_MNXM9 [cytosol]. Nodule_R_METHYLENE-THF_pc, no gene assigned.
- 0.25 Nodule_ATP [cytosol] + Nodule_MG+2 [cytosol] → 0.25 Nodule_ADP [cytosol] + 0.25 Nodule_MNXM1 [cytosol] + 0.25 Nodule_MNXM9 [cytosol] + Nodule_Mg+2 [compartment p]. Nodule_R_MG+2_cp, no gene assigned.
- 0.25 Nodule_ATP [cytosol] + Nodule_Mg+2 [compartment p] → 0.25 Nodule_ADP [cytosol] + Nodule_MG+2 [cytosol] + 0.25 Nodule_MNXM1 [cytosol] + 0.25 Nodule_MNXM9 [cytosol]. Nodule_R_MG+2_pc, no gene assigned.
- 0.25 Nodule_ATP [cytosol] + Nodule_CPD-7836 [cytosol] → 0.25 Nodule_ADP [cytosol] + Nodule_CPD-7836 [compartment p] + 0.25 Nodule_MNXM1 [cytosol] + 0.25 Nodule_MNXM9 [cytosol]. Nodule_R_Myristate_cp, no gene assigned.
- 0.25 Nodule_ATP [cytosol] + Nodule_CPD-7836 [compartment p] → 0.25 Nodule_ADP [cytosol] + Nodule_CPD-7836 [cytosol] + 0.25 Nodule_MNXM1 [cytosol] + 0.25 Nodule_MNXM9 [cytosol]. Nodule_R_Myristate_pc, no gene assigned.
- 0.25 Nodule_ATP [cytosol] + Nodule_OROTATE [cytosol] → 0.25 Nodule_ADP [cytosol] + 0.25 Nodule_MNXM1 [cytosol] + 0.25 Nodule_MNXM9 [cytosol] + Nodule_OROTATE [compartment p]. Nodule_R_OROTATE_cp, no gene assigned.
- 0.25 Nodule_ATP [cytosol] + Nodule_OROTATE [compartment p] → 0.25 Nodule_ADP [cytosol] + 0.25 Nodule_MNXM1 [cytosol] + 0.25 Nodule_MNXM9 [cytosol] + Nodule_OROTATE [cytosol]. Nodule_R_OROTATE_pc, no gene assigned.
- 0.25 Nodule_ATP [cytosol] + Nodule_OLEATE-CPD [cytosol] → 0.25 Nodule_ADP [cytosol] + 0.25 Nodule_MNXM1 [cytosol] + 0.25 Nodule_MNXM9 [cytosol] + Nodule_OLEATE-CPD [compartment p]. Nodule_R_Oleate_cp, no gene assigned.
- 0.25 Nodule_ATP [cytosol] + Nodule_OLEATE-CPD [compartment p] → 0.25 Nodule_ADP [cytosol] + 0.25 Nodule_MNXM1 [cytosol] + 0.25 Nodule_MNXM9 [cytosol] + Nodule_OLEATE-CPD [cytosol]. Nodule_R_Oleate_pc, no gene assigned.
- 0.25 Nodule_ATP [cytosol] + Nodule_P-AMINO-BENZOATE [cytosol] → 0.25 Nodule_ADP [cytosol] + 0.25 Nodule_MNXM1 [cytosol] + 0.25 Nodule_MNXM9 [cytosol] + Nodule_P-AMINO-BENZOATE [mitochondrion]. Nodule_R_P-AMINO-BENZOATE_cm, no gene assigned.
- 0.25 Nodule_ATP [cytosol] + Nodule_P-AMINO-BENZOATE [mitochondrion] → 0.25 Nodule_ADP [cytosol] + 0.25 Nodule_MNXM1 [cytosol] + 0.25 Nodule_MNXM9 [cytosol] + Nodule_P-AMINO-BENZOATE [cytosol]. Nodule_R_P-AMINO-BENZOATE_mc, no gene assigned.
- 0.25 Nodule_ATP [cytosol] + Nodule_P-AMINO-BENZOATE [cytosol] → 0.25 Nodule_ADP [cytosol] + 0.25 Nodule_MNXM1 [cytosol] + 0.25 Nodule_MNXM9 [cytosol] + Nodule_P-AMINO-BENZOATE [compartment p]. Nodule_R_P-AMINO-BENZOATE_cp, no gene assigned.
- 0.25 Nodule_ATP [cytosol] + Nodule_P-AMINO-BENZOATE [compartment p] → 0.25 Nodule_ADP [cytosol] + 0.25 Nodule_MNXM1 [cytosol] + 0.25 Nodule_MNXM9 [cytosol] + Nodule_P-AMINO-BENZOATE [cytosol]. Nodule_R_P-AMINO-BENZOATE_pc, no gene assigned.
- 0.25 Nodule_ATP [cytosol] + Nodule_PAPS [cytosol] → 0.25 Nodule_ADP [cytosol] + 0.25 Nodule_MNXM1 [cytosol] + 0.25 Nodule_MNXM9 [cytosol] + Nodule_PAPS [compartment p]. Nodule_R_PAPS_cp, no gene assigned.
- 0.25 Nodule_ATP [cytosol] + Nodule_PAPS [compartment p] → 0.25 Nodule_ADP [cytosol] + 0.25 Nodule_MNXM1 [cytosol] + 0.25 Nodule_MNXM9 [cytosol] + Nodule_PAPS [cytosol]. Nodule_R_PAPS_pc, no gene assigned.
- 0.25 Nodule_ATP [cytosol] + Nodule_PROPIONYL-COA [cytosol] → 0.25 Nodule_ADP [cytosol] + 0.25 Nodule_MNXM1 [cytosol] + 0.25 Nodule_MNXM9 [cytosol] + Nodule_PROPIONYL-COA [mitochondrion]. Nodule_R_PROPIONYL-COA_cm, no gene assigned.
- 0.25 Nodule_ATP [cytosol] + Nodule_PROPIONYL-COA [mitochondrion] → 0.25 Nodule_ADP [cytosol] + 0.25 Nodule_MNXM1 [cytosol] + 0.25 Nodule_MNXM9 [cytosol] + Nodule_PROPIONYL-COA [cytosol]. Nodule_R_PROPIONYL-COA_mc, no gene assigned.
- 0.25 Nodule_ATP [cytosol] + Nodule_PROPIONYL-COA [cytosol] → 0.25 Nodule_ADP [cytosol] + 0.25 Nodule_MNXM1 [cytosol] + 0.25 Nodule_MNXM9 [cytosol] + Nodule_PROPIONYL-COA [compartment x]. Nodule_R_PROPIONYL-COA_cx, no gene assigned.
- 0.25 Nodule_ATP [cytosol] + Nodule_PROPIONYL-COA [compartment x] → 0.25 Nodule_ADP [cytosol] + 0.25 Nodule_MNXM1 [cytosol] + 0.25 Nodule_MNXM9 [cytosol] + Nodule_PROPIONYL-COA [cytosol]. Nodule_R_PROPIONYL-COA_xc, no gene assigned.
- 0.25 Nodule_ATP [cytosol] + Nodule_S-ALLANTOIN [cytosol] → 0.25 Nodule_ADP [cytosol] + 0.25 Nodule_MNXM1 [cytosol] + 0.25 Nodule_MNXM9 [cytosol] + Nodule_S-ALLANTOIN [compartment x]. Nodule_R_S-ALLANTOIN_cx, no gene assigned.
- 0.25 Nodule_ATP [cytosol] + Nodule_S-ALLANTOIN [compartment x] → 0.25 Nodule_ADP [cytosol] + 0.25 Nodule_MNXM1 [cytosol] + 0.25 Nodule_MNXM9 [cytosol] + Nodule_S-ALLANTOIN [cytosol]. Nodule_R_S-ALLANTOIN_xc, no gene assigned.
- 0.25 Nodule_ATP [cytosol] + Nodule_SO3 [cytosol] → 0.25 Nodule_ADP [cytosol] + 0.25 Nodule_MNXM1 [cytosol] + 0.25 Nodule_MNXM9 [cytosol] + Nodule_SO3 [compartment x]. Nodule_R_SO3_cx, no gene assigned.
- 0.25 Nodule_ATP [cytosol] + Nodule_SO3 [compartment x] → 0.25 Nodule_ADP [cytosol] + 0.25 Nodule_MNXM1 [cytosol] + 0.25 Nodule_MNXM9 [cytosol] + Nodule_SO3 [cytosol]. Nodule_R_SO3_xc, no gene assigned.
- 0.25 Nodule_ATP [cytosol] + Nodule_STEARIC_ACID [cytosol] → 0.25 Nodule_ADP [cytosol] + 0.25 Nodule_MNXM1 [cytosol] + 0.25 Nodule_MNXM9 [cytosol] + Nodule_STEARIC_ACID [compartment p]. Nodule_R_Stearate_cp, no gene assigned.
- 0.25 Nodule_ATP [cytosol] + Nodule_STEARIC_ACID [compartment p] → 0.25 Nodule_ADP [cytosol] + 0.25 Nodule_MNXM1 [cytosol] + 0.25 Nodule_MNXM9 [cytosol] + Nodule_STEARIC_ACID [cytosol]. Nodule_R_Stearate_pc, no gene assigned.
- 0.25 Nodule_ATP [cytosol] + Nodule_THF [cytosol] → 0.25 Nodule_ADP [cytosol] + 0.25 Nodule_MNXM1 [cytosol] + 0.25 Nodule_MNXM9 [cytosol] + Nodule_THF [mitochondrion]. Nodule_R_THF_cm, no gene assigned.
- 0.25 Nodule_ATP [cytosol] + Nodule_THF [mitochondrion] → 0.25 Nodule_ADP [cytosol] + 0.25 Nodule_MNXM1 [cytosol] + 0.25 Nodule_MNXM9 [cytosol] + Nodule_THF [cytosol]. Nodule_R_THF_mc, no gene assigned.
- 0.25 Nodule_ATP [cytosol] + Nodule_THF [cytosol] → 0.25 Nodule_ADP [cytosol] + 0.25 Nodule_MNXM1 [cytosol] + 0.25 Nodule_MNXM9 [cytosol] + Nodule_THF [compartment p]. Nodule_R_THF_cp, no gene assigned.
- 0.25 Nodule_ATP [cytosol] + Nodule_THF [compartment p] → 0.25 Nodule_ADP [cytosol] + 0.25 Nodule_MNXM1 [cytosol] + 0.25 Nodule_MNXM9 [cytosol] + Nodule_THF [cytosol]. Nodule_R_THF_pc, no gene assigned.
- 0.25 Nodule_ATP [cytosol] + Nodule_THR [cytosol] → 0.25 Nodule_ADP [cytosol] + 0.25 Nodule_MNXM1 [cytosol] + 0.25 Nodule_MNXM9 [cytosol] + Nodule_THR [compartment p]. Nodule_R_THR_cp, no gene assigned.
- 0.25 Nodule_ATP [cytosol] + Nodule_THR [compartment p] → 0.25 Nodule_ADP [cytosol] + 0.25 Nodule_MNXM1 [cytosol] + 0.25 Nodule_MNXM9 [cytosol] + Nodule_THR [cytosol]. Nodule_R_THR_pc, no gene assigned.
- 0.25 Nodule_ATP [cytosol] + Nodule_TMP [cytosol] → 0.25 Nodule_ADP [cytosol] + 0.25 Nodule_MNXM1 [cytosol] + 0.25 Nodule_MNXM9 [cytosol] + Nodule_TMP [mitochondrion]. Nodule_R_TMP_cm, no gene assigned.
- 0.25 Nodule_ATP [cytosol] + Nodule_TMP [mitochondrion] → 0.25 Nodule_ADP [cytosol] + 0.25 Nodule_MNXM1 [cytosol] + 0.25 Nodule_MNXM9 [cytosol] + Nodule_TMP [cytosol]. Nodule_R_TMP_mc, no gene assigned.
- 0.25 Nodule_ATP [cytosol] + Nodule_URATE [cytosol] → 0.25 Nodule_ADP [cytosol] + 0.25 Nodule_MNXM1 [cytosol] + 0.25 Nodule_MNXM9 [cytosol] + Nodule_URATE [compartment x]. Nodule_R_URATE_cx, no gene assigned.
- 0.25 Nodule_ATP [cytosol] + Nodule_URATE [compartment x] → 0.25 Nodule_ADP [cytosol] + 0.25 Nodule_MNXM1 [cytosol] + 0.25 Nodule_MNXM9 [cytosol] + Nodule_URATE [cytosol]. Nodule_R_URATE_xc, no gene assigned.
- 0.25 Nodule_ATP [cytosol] + Nodule_UTP [cytosol] → 0.25 Nodule_ADP [cytosol] + 0.25 Nodule_MNXM1 [cytosol] + 0.25 Nodule_MNXM9 [cytosol] + Nodule_UTP [compartment p]. Nodule_R_UTP_cp, no gene assigned.
- 0.25 Nodule_ATP [cytosol] + Nodule_UTP [compartment p] → 0.25 Nodule_ADP [cytosol] + 0.25 Nodule_MNXM1 [cytosol] + 0.25 Nodule_MNXM9 [cytosol] + Nodule_UTP [cytosol]. Nodule_R_UTP_pc, no gene assigned.
- 0.25 Root_ATP [cytosol] + Root_GLYCOLLATE [cytosol] → 0.25 Root_ADP [cytosol] + Root_GLYCOLLATE [compartment p] + 0.25 Root_PROTON [cytosol] + 0.25 Root_Pi [cytosol]. Root_R_Glycolate_cp, no gene assigned.
- 0.25 Root_ATP [cytosol] + Root_GLYCOLLATE [compartment p] → 0.25 Root_ADP [cytosol] + Root_GLYCOLLATE [cytosol] + 0.25 Root_PROTON [cytosol] + 0.25 Root_Pi [cytosol]. Root_R_Glycolate_pc, no gene assigned.
- 0.25 Root_ATP [cytosol] + Root_GLYCOLLATE [cytosol] → 0.25 Root_ADP [cytosol] + Root_GLYCOLLATE [compartment x] + 0.25 Root_PROTON [cytosol] + 0.25 Root_Pi [cytosol]. Root_R_Glycolate_cx, no gene assigned.
- 0.25 Root_ATP [cytosol] + Root_GLYCOLLATE [compartment x] → 0.25 Root_ADP [cytosol] + Root_GLYCOLLATE [cytosol] + 0.25 Root_PROTON [cytosol] + 0.25 Root_Pi [cytosol]. Root_R_Glycolate_xc, no gene assigned.
- 0.25 Root_ATP [cytosol] + Root_HIS [cytosol] → 0.25 Root_ADP [cytosol] + Root_HIS [compartment p] + 0.25 Root_PROTON [cytosol] + 0.25 Root_Pi [cytosol]. Root_R_HIS_cp, no gene assigned.
- 0.25 Root_ATP [cytosol] + Root_HIS [compartment p] → 0.25 Root_ADP [cytosol] + Root_HIS [cytosol] + 0.25 Root_PROTON [cytosol] + 0.25 Root_Pi [cytosol]. Root_R_HIS_pc, no gene assigned.
- 0.25 Root_ATP [cytosol] + Root_HOMO-CYS [cytosol] → 0.25 Root_ADP [cytosol] + Root_HOMO-CYS [compartment p] + 0.25 Root_PROTON [cytosol] + 0.25 Root_Pi [cytosol]. Root_R_HOMO-CYS_cp, no gene assigned.
- 0.25 Root_ATP [cytosol] + Root_HOMO-CYS [compartment p] → 0.25 Root_ADP [cytosol] + Root_HOMO-CYS [cytosol] + 0.25 Root_PROTON [cytosol] + 0.25 Root_Pi [cytosol]. Root_R_HOMO-CYS_pc, no gene assigned.
- 0.25 Root_ATP [cytosol] + Root_HS [cytosol] → 0.25 Root_ADP [cytosol] + Root_HS [mitochondrion] + 0.25 Root_PROTON [cytosol] + 0.25 Root_Pi [cytosol]. Root_R_HS_cm, no gene assigned.
- 0.25 Root_ATP [cytosol] + Root_HS [mitochondrion] → 0.25 Root_ADP [cytosol] + Root_HS [cytosol] + 0.25 Root_PROTON [cytosol] + 0.25 Root_Pi [cytosol]. Root_R_HS_mc, no gene assigned.
- 0.25 Root_ATP [cytosol] + Root_HS [cytosol] → 0.25 Root_ADP [cytosol] + Root_HS [compartment p] + 0.25 Root_PROTON [cytosol] + 0.25 Root_Pi [cytosol]. Root_R_HS_cp, no gene assigned.
- 0.25 Root_ATP [cytosol] + Root_HS [compartment p] → 0.25 Root_ADP [cytosol] + Root_HS [cytosol] + 0.25 Root_PROTON [cytosol] + 0.25 Root_Pi [cytosol]. Root_R_HS_pc, no gene assigned.
- 0.25 Root_ATP [cytosol] + Root_ILE [cytosol] → 0.25 Root_ADP [cytosol] + Root_ILE [compartment p] + 0.25 Root_PROTON [cytosol] + 0.25 Root_Pi [cytosol]. Root_R_ILE_cp, no gene assigned.
- 0.25 Root_ATP [cytosol] + Root_ILE [compartment p] → 0.25 Root_ADP [cytosol] + Root_ILE [cytosol] + 0.25 Root_PROTON [cytosol] + 0.25 Root_Pi [cytosol]. Root_R_ILE_pc, no gene assigned.
- 0.25 Root_ATP [cytosol] + Root_L-GAMMA-GLUTAMYLCYSTEINE [cytosol] → 0.25 Root_ADP [cytosol] + Root_L-GAMMA-GLUTAMYLCYSTEINE [compartment p] + 0.25 Root_PROTON [cytosol] + 0.25 Root_Pi [cytosol]. Root_R_L-GAMMA-GLUTAMYLCYSTEINE_cp, no gene assigned.
- 0.25 Root_ATP [cytosol] + Root_L-GAMMA-GLUTAMYLCYSTEINE [compartment p] → 0.25 Root_ADP [cytosol] + Root_L-GAMMA-GLUTAMYLCYSTEINE [cytosol] + 0.25 Root_PROTON [cytosol] + 0.25 Root_Pi [cytosol]. Root_R_L-GAMMA-GLUTAMYLCYSTEINE_pc, no gene assigned.
- 0.25 Root_ATP [cytosol] + Root_LEU [cytosol] → 0.25 Root_ADP [cytosol] + Root_LEU [mitochondrion] + 0.25 Root_PROTON [cytosol] + 0.25 Root_Pi [cytosol]. Root_R_LEU_cm, no gene assigned.
- 0.25 Root_ATP [cytosol] + Root_LEU [mitochondrion] → 0.25 Root_ADP [cytosol] + Root_LEU [cytosol] + 0.25 Root_PROTON [cytosol] + 0.25 Root_Pi [cytosol]. Root_R_LEU_mc, no gene assigned.
- 0.25 Root_ATP [cytosol] + Root_LEU [cytosol] → 0.25 Root_ADP [cytosol] + Root_LEU [compartment p] + 0.25 Root_PROTON [cytosol] + 0.25 Root_Pi [cytosol]. Root_R_LEU_cp, no gene assigned.
- 0.25 Root_ATP [cytosol] + Root_LEU [compartment p] → 0.25 Root_ADP [cytosol] + Root_LEU [cytosol] + 0.25 Root_PROTON [cytosol] + 0.25 Root_Pi [cytosol]. Root_R_LEU_pc, no gene assigned.
- 0.25 Root_ATP [cytosol] + Root_LYS [cytosol] → 0.25 Root_ADP [cytosol] + Root_LYS [compartment p] + 0.25 Root_PROTON [cytosol] + 0.25 Root_Pi [cytosol]. Root_R_LYS_cp, no gene assigned.
- 0.25 Root_ATP [cytosol] + Root_LYS [compartment p] → 0.25 Root_ADP [cytosol] + Root_LYS [cytosol] + 0.25 Root_PROTON [cytosol] + 0.25 Root_Pi [cytosol]. Root_R_LYS_pc, no gene assigned.
- 0.25 Root_ATP [cytosol] + Root_LINOLEIC_ACID [cytosol] → 0.25 Root_ADP [cytosol] + Root_LINOLEIC_ACID [compartment p] + 0.25 Root_PROTON [cytosol] + 0.25 Root_Pi [cytosol]. Root_R_Linoleate_cp, no gene assigned.
- 0.25 Root_ATP [cytosol] + Root_LINOLEIC_ACID [compartment p] → 0.25 Root_ADP [cytosol] + Root_LINOLEIC_ACID [cytosol] + 0.25 Root_PROTON [cytosol] + 0.25 Root_Pi [cytosol]. Root_R_Linoleate_pc, no gene assigned.
- 0.25 Root_ATP [cytosol] + Root_METHYLENE-THF [cytosol] → 0.25 Root_ADP [cytosol] + Root_METHYLENE-THF [mitochondrion] + 0.25 Root_PROTON [cytosol] + 0.25 Root_Pi [cytosol]. Root_R_METHYLENE-THF_cm, no gene assigned.
- 0.25 Root_ATP [cytosol] + Root_METHYLENE-THF [mitochondrion] → 0.25 Root_ADP [cytosol] + Root_METHYLENE-THF [cytosol] + 0.25 Root_PROTON [cytosol] + 0.25 Root_Pi [cytosol]. Root_R_METHYLENE-THF_mc, no gene assigned.
- 0.25 Root_ATP [cytosol] + Root_METHYLENE-THF [cytosol] → 0.25 Root_ADP [cytosol] + Root_METHYLENE-THF [compartment p] + 0.25 Root_PROTON [cytosol] + 0.25 Root_Pi [cytosol]. Root_R_METHYLENE-THF_cp, no gene assigned.
- 0.25 Root_ATP [cytosol] + Root_METHYLENE-THF [compartment p] → 0.25 Root_ADP [cytosol] + Root_METHYLENE-THF [cytosol] + 0.25 Root_PROTON [cytosol] + 0.25 Root_Pi [cytosol]. Root_R_METHYLENE-THF_pc, no gene assigned.
- 0.25 Root_ATP [cytosol] + Root_MET [cytosol] → 0.25 Root_ADP [cytosol] + Root_MET [compartment p] + 0.25 Root_PROTON [cytosol] + 0.25 Root_Pi [cytosol]. Root_R_MET_cp, no gene assigned.
- 0.25 Root_ATP [cytosol] + Root_MET [compartment p] → 0.25 Root_ADP [cytosol] + Root_MET [cytosol] + 0.25 Root_PROTON [cytosol] + 0.25 Root_Pi [cytosol]. Root_R_MET_pc, no gene assigned.
- 0.25 Root_ATP [cytosol] + Root_MG+2 [cytosol] → 0.25 Root_ADP [cytosol] + Root_Mg+2 [compartment p] + 0.25 Root_PROTON [cytosol] + 0.25 Root_Pi [cytosol]. Root_R_MG+2_cp, no gene assigned.
- 0.25 Root_ATP [cytosol] + Root_Mg+2 [compartment p] → 0.25 Root_ADP [cytosol] + Root_MG+2 [cytosol] + 0.25 Root_PROTON [cytosol] + 0.25 Root_Pi [cytosol]. Root_R_MG+2_pc, no gene assigned.
- 0.25 Root_ATP [cytosol] + Root_OROTATE [cytosol] → 0.25 Root_ADP [cytosol] + Root_OROTATE [compartment p] + 0.25 Root_PROTON [cytosol] + 0.25 Root_Pi [cytosol]. Root_R_OROTATE_cp, no gene assigned.
- 0.25 Root_ATP [cytosol] + Root_OROTATE [compartment p] → 0.25 Root_ADP [cytosol] + Root_OROTATE [cytosol] + 0.25 Root_PROTON [cytosol] + 0.25 Root_Pi [cytosol]. Root_R_OROTATE_pc, no gene assigned.
- 0.25 Root_ATP [cytosol] + Root_OLEATE-CPD [cytosol] → 0.25 Root_ADP [cytosol] + Root_OLEATE-CPD [compartment p] + 0.25 Root_PROTON [cytosol] + 0.25 Root_Pi [cytosol]. Root_R_Oleate_cp, no gene assigned.
- 0.25 Root_ATP [cytosol] + Root_OLEATE-CPD [compartment p] → 0.25 Root_ADP [cytosol] + Root_OLEATE-CPD [cytosol] + 0.25 Root_PROTON [cytosol] + 0.25 Root_Pi [cytosol]. Root_R_Oleate_pc, no gene assigned.
- 0.25 Root_ATP [cytosol] + Root_P-AMINO-BENZOATE [cytosol] → 0.25 Root_ADP [cytosol] + Root_P-AMINO-BENZOATE [mitochondrion] + 0.25 Root_PROTON [cytosol] + 0.25 Root_Pi [cytosol]. Root_R_P-AMINO-BENZOATE_cm, no gene assigned.
- 0.25 Root_ATP [cytosol] + Root_P-AMINO-BENZOATE [mitochondrion] → 0.25 Root_ADP [cytosol] + Root_P-AMINO-BENZOATE [cytosol] + 0.25 Root_PROTON [cytosol] + 0.25 Root_Pi [cytosol]. Root_R_P-AMINO-BENZOATE_mc, no gene assigned.
- 0.25 Root_ATP [cytosol] + Root_P-AMINO-BENZOATE [cytosol] → 0.25 Root_ADP [cytosol] + Root_P-AMINO-BENZOATE [compartment p] + 0.25 Root_PROTON [cytosol] + 0.25 Root_Pi [cytosol]. Root_R_P-AMINO-BENZOATE_cp, no gene assigned.
- 0.25 Root_ATP [cytosol] + Root_P-AMINO-BENZOATE [compartment p] → 0.25 Root_ADP [cytosol] + Root_P-AMINO-BENZOATE [cytosol] + 0.25 Root_PROTON [cytosol] + 0.25 Root_Pi [cytosol]. Root_R_P-AMINO-BENZOATE_pc, no gene assigned.
- 0.25 Root_ATP [cytosol] + Root_PALMITATE [cytosol] → 0.25 Root_ADP [cytosol] + Root_PALMITATE [compartment p] + 0.25 Root_PROTON [cytosol] + 0.25 Root_Pi [cytosol]. Root_R_PALMITATE_cp, no gene assigned.
- 0.25 Root_ATP [cytosol] + Root_PALMITATE [compartment p] → 0.25 Root_ADP [cytosol] + Root_PALMITATE [cytosol] + 0.25 Root_PROTON [cytosol] + 0.25 Root_Pi [cytosol]. Root_R_PALMITATE_pc, no gene assigned.
- 0.25 Root_ATP [cytosol] + Root_PHE [cytosol] → 0.25 Root_ADP [cytosol] + Root_PHE [compartment p] + 0.25 Root_PROTON [cytosol] + 0.25 Root_Pi [cytosol]. Root_R_PHE_cp, no gene assigned.
- 0.25 Root_ATP [cytosol] + Root_PHE [compartment p] → 0.25 Root_ADP [cytosol] + Root_PHE [cytosol] + 0.25 Root_PROTON [cytosol] + 0.25 Root_Pi [cytosol]. Root_R_PHE_pc, no gene assigned.
- 0.25 Root_ATP [cytosol] + Root_PRO [cytosol] → 0.25 Root_ADP [cytosol] + 0.25 Root_PROTON [cytosol] + Root_PRO [mitochondrion] + 0.25 Root_Pi [cytosol]. Root_R_PRO_cm, no gene assigned.
- 0.25 Root_ATP [cytosol] + Root_PRO [mitochondrion] → 0.25 Root_ADP [cytosol] + 0.25 Root_PROTON [cytosol] + Root_PRO [cytosol] + 0.25 Root_Pi [cytosol]. Root_R_PRO_mc, no gene assigned.
- 0.25 Root_ATP [cytosol] + Root_PRO [cytosol] → 0.25 Root_ADP [cytosol] + 0.25 Root_PROTON [cytosol] + Root_PRO [compartment p] + 0.25 Root_Pi [cytosol]. Root_R_PRO_cp, no gene assigned.
- 0.25 Root_ATP [cytosol] + Root_PRO [compartment p] → 0.25 Root_ADP [cytosol] + 0.25 Root_PROTON [cytosol] + Root_PRO [cytosol] + 0.25 Root_Pi [cytosol]. Root_R_PRO_pc, no gene assigned.
- 0.25 Root_ATP [cytosol] + Root_PYRUVATE [cytosol] → 0.25 Root_ADP [cytosol] + 0.25 Root_PROTON [cytosol] + Root_PYRUVATE [mitochondrion] + 0.25 Root_Pi [cytosol]. Root_R_PYRUVATE_H+_cm, no gene assigned.
- 0.25 Root_ATP [cytosol] + Root_PYRUVATE [mitochondrion] → 0.25 Root_ADP [cytosol] + 0.25 Root_PROTON [cytosol] + Root_PYRUVATE [cytosol] + 0.25 Root_Pi [cytosol]. Root_R_PYRUVATE_H+_mc, no gene assigned.
- 0.25 Root_ATP [cytosol] + Root_PYRUVATE [cytosol] → 0.25 Root_ADP [cytosol] + 0.25 Root_PROTON [cytosol] + Root_PYRUVATE [compartment p] + 0.25 Root_Pi [cytosol]. Root_R_PYRUVATE_cp, no gene assigned.
- 0.25 Root_ATP [cytosol] + Root_PYRUVATE [compartment p] → 0.25 Root_ADP [cytosol] + 0.25 Root_PROTON [cytosol] + Root_PYRUVATE [cytosol] + 0.25 Root_Pi [cytosol]. Root_R_PYRUVATE_pc, no gene assigned.
- 0.25 Root_ATP [cytosol] + Root_S-ALLANTOIN [cytosol] → 0.25 Root_ADP [cytosol] + 0.25 Root_PROTON [cytosol] + 0.25 Root_Pi [cytosol] + Root_S-ALLANTOIN [compartment x]. Root_R_S-ALLANTOIN_cx, no gene assigned.
- 0.25 Root_ATP [cytosol] + Root_S-ALLANTOIN [compartment x] → 0.25 Root_ADP [cytosol] + 0.25 Root_PROTON [cytosol] + 0.25 Root_Pi [cytosol] + Root_S-ALLANTOIN [cytosol]. Root_R_S-ALLANTOIN_xc, no gene assigned.
- 0.25 Root_ATP [cytosol] + Root_SER [cytosol] → 0.25 Root_ADP [cytosol] + 0.25 Root_PROTON [cytosol] + 0.25 Root_Pi [cytosol] + Root_SER [mitochondrion]. Root_R_SER_cm, no gene assigned.
- 0.25 Root_ATP [cytosol] + Root_SER [mitochondrion] → 0.25 Root_ADP [cytosol] + 0.25 Root_PROTON [cytosol] + 0.25 Root_Pi [cytosol] + Root_SER [cytosol]. Root_R_SER_mc, no gene assigned.
- 0.25 Root_ATP [cytosol] + Root_SER [cytosol] → 0.25 Root_ADP [cytosol] + 0.25 Root_PROTON [cytosol] + 0.25 Root_Pi [cytosol] + Root_SER [compartment p]. Root_R_SER_cp, no gene assigned.
- 0.25 Root_ATP [cytosol] + Root_SER [compartment p] → 0.25 Root_ADP [cytosol] + 0.25 Root_PROTON [cytosol] + 0.25 Root_Pi [cytosol] + Root_SER [cytosol]. Root_R_SER_pc, no gene assigned.
- 0.25 Root_ATP [cytosol] + Root_SO3 [cytosol] → 0.25 Root_ADP [cytosol] + 0.25 Root_PROTON [cytosol] + 0.25 Root_Pi [cytosol] + Root_SO3 [compartment x]. Root_R_SO3_cx, no gene assigned.
- 0.25 Root_ATP [cytosol] + Root_SO3 [compartment x] → 0.25 Root_ADP [cytosol] + 0.25 Root_PROTON [cytosol] + 0.25 Root_Pi [cytosol] + Root_SO3 [cytosol]. Root_R_SO3_xc, no gene assigned.
- 0.25 Root_ATP [cytosol] + Root_SULFATE [cytosol] → 0.25 Root_ADP [cytosol] + 0.25 Root_PROTON [cytosol] + 0.25 Root_Pi [cytosol] + Root_SULFATE [compartment p]. Root_R_SO4_cp, no gene assigned.
- 0.25 Root_ATP [cytosol] + Root_SULFATE [compartment p] → 0.25 Root_ADP [cytosol] + 0.25 Root_PROTON [cytosol] + 0.25 Root_Pi [cytosol] + Root_SULFATE [cytosol]. Root_R_SO4_pc, no gene assigned.
- 0.25 Root_ATP [cytosol] + Root_SULFATE [cytosol] → 0.25 Root_ADP [cytosol] + 0.25 Root_PROTON [cytosol] + 0.25 Root_Pi [cytosol] + Root_SULFATE [compartment x]. Root_R_SO4_cx, no gene assigned.
- 0.25 Root_ATP [cytosol] + Root_SULFATE [compartment x] → 0.25 Root_ADP [cytosol] + 0.25 Root_PROTON [cytosol] + 0.25 Root_Pi [cytosol] + Root_SULFATE [cytosol]. Root_R_SO4_xc, no gene assigned.
- 0.25 Root_ATP [cytosol] + Root_STEARIC_ACID [cytosol] → 0.25 Root_ADP [cytosol] + 0.25 Root_PROTON [cytosol] + 0.25 Root_Pi [cytosol] + Root_STEARIC_ACID [compartment p]. Root_R_Stearate_cp, no gene assigned.
- 0.25 Root_ATP [cytosol] + Root_STEARIC_ACID [compartment p] → 0.25 Root_ADP [cytosol] + 0.25 Root_PROTON [cytosol] + 0.25 Root_Pi [cytosol] + Root_STEARIC_ACID [cytosol]. Root_R_Stearate_pc, no gene assigned.
- 0.25 Root_ATP [cytosol] + Root_THF [cytosol] → 0.25 Root_ADP [cytosol] + 0.25 Root_PROTON [cytosol] + 0.25 Root_Pi [cytosol] + Root_THF [mitochondrion]. Root_R_THF_cm, no gene assigned.
- 0.25 Root_ATP [cytosol] + Root_THF [mitochondrion] → 0.25 Root_ADP [cytosol] + 0.25 Root_PROTON [cytosol] + 0.25 Root_Pi [cytosol] + Root_THF [cytosol]. Root_R_THF_mc, no gene assigned.
- 0.25 Root_ATP [cytosol] + Root_THF [cytosol] → 0.25 Root_ADP [cytosol] + 0.25 Root_PROTON [cytosol] + 0.25 Root_Pi [cytosol] + Root_THF [compartment p]. Root_R_THF_cp, no gene assigned.
- 0.25 Root_ATP [cytosol] + Root_THF [compartment p] → 0.25 Root_ADP [cytosol] + 0.25 Root_PROTON [cytosol] + 0.25 Root_Pi [cytosol] + Root_THF [cytosol]. Root_R_THF_pc, no gene assigned.
- 0.25 Root_ATP [cytosol] + Root_THREO-DS-ISO-CITRATE [cytosol] → 0.25 Root_ADP [cytosol] + 0.25 Root_PROTON [cytosol] + 0.25 Root_Pi [cytosol] + Root_THREO-DS-ISO-CITRATE [compartment x]. Root_R_THREO-DS-ISO-CITRATE_cx, no gene assigned.
- 0.25 Root_ATP [cytosol] + Root_THREO-DS-ISO-CITRATE [compartment x] → 0.25 Root_ADP [cytosol] + 0.25 Root_PROTON [cytosol] + 0.25 Root_Pi [cytosol] + Root_THREO-DS-ISO-CITRATE [cytosol]. Root_R_THREO-DS-ISO-CITRATE_xc, no gene assigned.
- 0.25 Root_ATP [cytosol] + Root_THR [cytosol] → 0.25 Root_ADP [cytosol] + 0.25 Root_PROTON [cytosol] + 0.25 Root_Pi [cytosol] + Root_THR [compartment p]. Root_R_THR_cp, no gene assigned.
- 0.25 Root_ATP [cytosol] + Root_THR [compartment p] → 0.25 Root_ADP [cytosol] + 0.25 Root_PROTON [cytosol] + 0.25 Root_Pi [cytosol] + Root_THR [cytosol]. Root_R_THR_pc, no gene assigned.
- 0.25 Root_ATP [cytosol] + Root_TMP [cytosol] → 0.25 Root_ADP [cytosol] + 0.25 Root_PROTON [cytosol] + 0.25 Root_Pi [cytosol] + Root_TMP [mitochondrion]. Root_R_TMP_cm, no gene assigned.
- 0.25 Root_ATP [cytosol] + Root_TMP [mitochondrion] → 0.25 Root_ADP [cytosol] + 0.25 Root_PROTON [cytosol] + 0.25 Root_Pi [cytosol] + Root_TMP [cytosol]. Root_R_TMP_mc, no gene assigned.
- 0.25 Root_ATP [cytosol] + Root_TRP [cytosol] → 0.25 Root_ADP [cytosol] + 0.25 Root_PROTON [cytosol] + 0.25 Root_Pi [cytosol] + Root_TRP [compartment p]. Root_R_TRP_cp, no gene assigned.
- 0.25 Root_ATP [cytosol] + Root_TRP [compartment p] → 0.25 Root_ADP [cytosol] + 0.25 Root_PROTON [cytosol] + 0.25 Root_Pi [cytosol] + Root_TRP [cytosol]. Root_R_TRP_pc, no gene assigned.
- 0.25 Root_ATP [cytosol] + Root_TYR [cytosol] → 0.25 Root_ADP [cytosol] + 0.25 Root_PROTON [cytosol] + 0.25 Root_Pi [cytosol] + Root_TYR [compartment p]. Root_R_TYR_cp, no gene assigned.
- 0.25 Root_ATP [cytosol] + Root_TYR [compartment p] → 0.25 Root_ADP [cytosol] + 0.25 Root_PROTON [cytosol] + 0.25 Root_Pi [cytosol] + Root_TYR [cytosol]. Root_R_TYR_pc, no gene assigned.
- 0.25 Root_ATP [cytosol] + Root_URATE [cytosol] → 0.25 Root_ADP [cytosol] + 0.25 Root_PROTON [cytosol] + 0.25 Root_Pi [cytosol] + Root_URATE [compartment x]. Root_R_URATE_cx, no gene assigned.
- 0.25 Root_ATP [cytosol] + Root_URATE [compartment x] → 0.25 Root_ADP [cytosol] + 0.25 Root_PROTON [cytosol] + 0.25 Root_Pi [cytosol] + Root_URATE [cytosol]. Root_R_URATE_xc, no gene assigned.
- 0.25 Root_ATP [cytosol] + Root_UTP [cytosol] → 0.25 Root_ADP [cytosol] + 0.25 Root_PROTON [cytosol] + 0.25 Root_Pi [cytosol] + Root_UTP [compartment p]. Root_R_UTP_cp, no gene assigned.
- 0.25 Root_ATP [cytosol] + Root_UTP [compartment p] → 0.25 Root_ADP [cytosol] + 0.25 Root_PROTON [cytosol] + 0.25 Root_Pi [cytosol] + Root_UTP [cytosol]. Root_R_UTP_pc, no gene assigned.
- 0.25 Root_ATP [cytosol] + Root_VAL [cytosol] → 0.25 Root_ADP [cytosol] + 0.25 Root_PROTON [cytosol] + 0.25 Root_Pi [cytosol] + Root_VAL [compartment p]. Root_R_VAL_cp, no gene assigned.
- 0.25 Root_ATP [cytosol] + Root_VAL [compartment p] → 0.25 Root_ADP [cytosol] + 0.25 Root_PROTON [cytosol] + 0.25 Root_Pi [cytosol] + Root_VAL [cytosol]. Root_R_VAL_pc, no gene assigned.
- 1.25 Leave_ATP [cytosol] → 0.25 Leave_ADP [cytosol] + Leave_ATP [compartment p] + 0.25 Leave_PROTON [cytosol] + 0.25 Leave_Pi [cytosol]. Leave_R_ATP_cp, no gene assigned.
- Leave_ATP [compartment p] → 0.25 Leave_ADP [cytosol] + 0.75 Leave_ATP [cytosol] + 0.25 Leave_PROTON [cytosol] + 0.25 Leave_Pi [cytosol]. Leave_R_ATP_pc, no gene assigned.
- 1.25 Nodule_ATP [cytosol] → 0.25 Nodule_ADP [cytosol] + Nodule_ATP [compartment p] + 0.25 Nodule_MNXM1 [cytosol] + 0.25 Nodule_MNXM9 [cytosol]. Nodule_R_ATP_cp, no gene assigned.
- Nodule_ATP [compartment p] → 0.25 Nodule_ADP [cytosol] + 0.75 Nodule_ATP [cytosol] + 0.25 Nodule_MNXM1 [cytosol] + 0.25 Nodule_MNXM9 [cytosol]. Nodule_R_ATP_pc, no gene assigned.
- 1.25 Root_ATP [cytosol] → 0.25 Root_ADP [cytosol] + Root_ATP [compartment p] + 0.25 Root_PROTON [cytosol] + 0.25 Root_Pi [cytosol]. Root_R_ATP_cp, no gene assigned.
- Root_ATP [compartment p] → 0.25 Root_ADP [cytosol] + 0.75 Root_ATP [cytosol] + 0.25 Root_PROTON [cytosol] + 0.25 Root_Pi [cytosol]. Root_R_ATP_pc, no gene assigned.